One subsystem of bin_26_operams (gzampieri/coco_paper), a genome-scale metabolic model of an organism or community that the file does not name: 6 reactions.
The model file names no subsystems; reactions are grouped by the subsystem or pathway that their identifiers have in BiGG, VMH, KEGG or MetaCyc, so a group may be only a fragment of its pathway.

1. Fatty acid oxidation (tetradecanoate)
   ATP + 7 Coenzyme A + 6 Flavin adenine dinucleotide oxidized + 6 H2O + 6 Nicotinamide adenine dinucleotide + Tetradecanoate (n-C14:0) → 7 Acetyl-CoA + AMP + 6 Flavin adenine dinucleotide reduced + 6 H+ + 6 Nicotinamide adenine dinucleotide - reduced + Diphosphate  (cytosol)

2. FAO10
   ATP + 9 Coenzyme A + 7 Flavin adenine dinucleotide oxidized + 8 H2O + 8 Nicotinamide adenine dinucleotide + Octadecenoate (n-C18:1) → 9 Acetyl-CoA + AMP + 7 Flavin adenine dinucleotide reduced + 8 H+ + 8 Nicotinamide adenine dinucleotide - reduced + Diphosphate  (cytosol)

3. FAO11
   ATP + 8 Coenzyme A + 6 Flavin adenine dinucleotide oxidized + 7 H2O + Hexadecenoate (n-C16:1) + 7 Nicotinamide adenine dinucleotide → 8 Acetyl-CoA + AMP + 6 Flavin adenine dinucleotide reduced + 7 H+ + 7 Nicotinamide adenine dinucleotide - reduced + Diphosphate  (cytosol)

4. PLIPA1E160, EC 3.1.1.32
   H2O + Phosphatidylethanolamine (dihexadecanoyl, n-C16:0) → 2-Acyl-sn-glycero-3-phosphoethanolamine (n-C16:0) + H+ + Hexadecanoate (n-C16:0)  (cytosol)

5. Fatty acid oxidation (n-C16:0)
   ATP + 8 Coenzyme A + 7 Flavin adenine dinucleotide oxidized + 7 H2O + Hexadecanoate (n-C16:0) + 7 Nicotinamide adenine dinucleotide → 8 Acetyl-CoA + AMP + 7 Flavin adenine dinucleotide reduced + 7 H+ + 7 Nicotinamide adenine dinucleotide - reduced + Diphosphate  (cytosol)

6. PLIPA1E180, EC 3.1.1.32
   H2O + Phosphatidylethanolamine (dioctadecanoyl, n-C18:0) → 2-Acyl-sn-glycero-3-phosphoethanolamine (n-C18:0) + H+ + Octadecanoate (n-C18:0)  (cytosol)

Subsystem: Fatty Acid Metabolism